Organism: Escherichia coli
Category: Metabolite Pathway / Metabolic

Description:
Phospholipids are membrane components in E. coli. The major phospholipids of E. coli are phosphatidylethanolamine, phosphatidylglycerol, and cardiolipin. All phospholipids contain sn-glycerol-3-phosphate esterified with fatty acids at the sn-1 and sn-2 positions. The reaction starts from a glycerone phosphate (dihydroxyacetone phosphate) produced in glycolysis. The glycerone phosphate is transformed into an sn-glycerol 3-phosphate (glycerol 3 phosphate) by NADPH-driven glycerol-3-phosphate dehydrogenase. sn-Glycerol 3-phosphate is transformed to a 1-acyl-sn-glycerol 3-phosphate (lysophosphatidic acid). This can be achieved by an sn-glycerol-3-phosphate acyltransferase that interacts either with a long-chain acyl-CoA or with an acyl-[acp]. The 1-acyl-sn-glycerol 3-phosphate is transformed into a 1,2-diacyl-sn-glycerol 3-phosphate (phosphatidic acid) through a 1-acylglycerol-3-phosphate O-acyltransferase. This compound is then converted into a CPD-diacylglycerol through a CTP phosphatidate cytididyltransferase. CPD-diacylglycerol can be transformed either into an L-1-phosphatidylserine or an L-1-phosphatidylglycerol-phosphate through a phosphatidylserine synthase or a phosphatidylglycerophosphate synthase, respectively. The L-1-phosphatidylserine transforms into L-1-phosphatidylethanolamine through a phosphatidylserine decarboxylase. On the other hand, L-1-phosphatidylglycerol-phosphate gets transformed into an L-1-phosphatidyl-glycerol through a phosphatidylglycerophosphatase. These 2 products combine to produce a cardiolipin and an ethanolamine. The L-1 phosphatidyl-glycerol can also interact with cardiolipin synthase resulting in a glycerol and a cardiolipin.

Reactions:
1. Dihydroxyacetone phosphate + Hydrogen Ion + NADPH => NADP + Glycerol 3-phosphate; enzyme: glycerol-3-phosphate dehydrogenase (aerobic) (gpsA); EC 1.1.1.94
2. Acyl carrier protein (acpP) + Glycerol 3-phosphate => Acyl carrier protein (acpP) + LPA(18:1(9Z)/0:0); enzyme: Glycerol-3-phosphate acyltransferase (plsB)
3. LPA(18:1(9Z)/0:0) + Stearoyl-CoA => Coenzyme A + DG(19:1(9Z)/18:1(9Z)/0:0); enzyme: 1-acyl-sn-glycerol-3-phosphate acyltransferase (plsC)
4. Cytidine triphosphate + Hydrogen Ion + DG(19:1(9Z)/18:1(9Z)/0:0) => CDP-DG(19:1(9Z)/18:1(9Z)) + Pyrophosphate; enzyme: Phosphatidate cytidylyltransferase (cdsA)
5. CDP-DG(19:1(9Z)/18:1(9Z)) + Glycerol 3-phosphate => Cytidine monophosphate + Hydrogen Ion + PGP(18:1(9Z)/18:1(9Z)); enzyme: CDP-diacylglycerol--glycerol-3-phosphate 3-phosphatidyltransferase (pgsA)
6. CDP-DG(19:1(9Z)/18:1(9Z)) + L-Serine => Cytidine monophosphate + Hydrogen Ion + PS(19:iso/18:1(9Z)); enzyme: CDP-diacylglycerol--serine O-phosphatidyltransferase (pssA)
7. Acyl carrier protein (acpP) + LPA(18:1(9Z)/0:0) => Acyl carrier protein (acpP) + DG(19:1(9Z)/18:1(9Z)/0:0); enzyme: 1-acyl-sn-glycerol-3-phosphate acyltransferase (plsC)
8. Octadecenoyl-CoA (N-C18:1CoA) + Glycerol 3-phosphate => Coenzyme A + LPA(18:1(9Z)/0:0); enzyme: Glycerol-3-phosphate acyltransferase (plsB)
9. Hydrogen ion + PS(16:0/14:0) => Carbon dioxide + PE(16:0/14:0); enzyme: Phosphatidylserine decarboxylase proenzyme (psd)
10. PGP(16:1(9Z)/16:1(9Z)) + Water => PG(16:1(9Z)/16:1(9Z)) + Phosphate; enzyme: phosphatidylglycerophosphatase (pgpB, pgpA)
11. PG(16:1(9Z)/16:1(9Z)) + PE(16:0/14:0) => Ethanolamine + CL(16:1(9Z)/16:1(9Z)/14:0/16:0); enzyme: cardiolipin synthase c (clsC)

Linked pathways:
glycolysis and pyruvate dehydrogenase (SMP00807)

Proteins:
1-acyl-sn-glycerol-3-phosphate acyltransferase (plsC, P26647); Glycerol-3-phosphate dehydrogenase [NAD(P)+] (gpsA, P0A6S7); Phosphatidylglycerophosphatase A (pgpA, P18200); CDP-diacylglycerol--serine O-phosphatidyltransferase (pssA, P23830); Acyl carrier protein (acpP, P0A6A8); Glycerol-3-phosphate acyltransferase (plsB, P0A7A7); CDP-diacylglycerol--glycerol-3-phosphate 3-phosphatidyltransferase (pgsA, P0ABF8); cardiolipin synthase c (clsC, P75919); Phosphatidate cytidylyltransferase (cdsA, P0ABG1); Phosphatidylserine decarboxylase proenzyme (psd, P0A8K1); Phosphatidylglycerophosphatase B (pgpB, P0A924)

Metabolites:
CDP-DG(19:1(9Z)/18:1(9Z)); CL(16:1(9Z)/16:1(9Z)/14:0/16:0); Carbon dioxide; Coenzyme A; Cytidine monophosphate; Cytidine triphosphate; DG(19:1(9Z)/18:1(9Z)/0:0); Dihydroxyacetone phosphate; Ethanolamine; Glycerol 3-phosphate; Hydrogen Ion; Hydrogen ion; L-Serine; LPA(18:1(9Z)/0:0); NADP; NADPH; Octadecenoyl-CoA (N-C18:1CoA); PE(16:0/14:0); PG(16:1(9Z)/16:1(9Z)); PGP(16:1(9Z)/16:1(9Z)); PGP(18:1(9Z)/18:1(9Z)); PS(16:0/14:0); PS(19:iso/18:1(9Z)); Phosphate; Pyrophosphate; Stearoyl-CoA; Water

References:
PMID 26443744, PMID 8041620, PMID 9278503, PMID 16738553, PMID 10074094, PMID 6251087, PMID 6997313, PMID 1557036, PMID 2995358, PMID 2002065, PMID 9205837, PMID 3042771, PMID 7610040, PMID 3003065, PMID 8195097, PMID 9097040, PMID 2846511, PMID 8940025

Pathway: Phospholipid Biosynthesis CL(16:1(9Z)/16:1(9Z)/14:0/16:0) (SMP0001527, PW001512)